One subsystem of Path2Models BMID000000142029, a genome-scale metabolic model of Shewanella baltica (strain OS678): 4 reactions and 2 genes.
The model assigns no subsystems; reactions are grouped by the KEGG pathway of their KEGG reaction, so a group may be only a fragment of its pathway. Arrows are two-way because the pipeline did not curate directions.

1. protein N6-(octanoyl)lysine:sulfur sulfurtransferase, EC 2.8.1.8
   2 5'-deoxyadenosine + 2 L-methionine zwitterion + a [lipoyl-carrier protein] N6-lipoyl-L-lysine ⇌ 2 S-adenosyl-L-methionine + Protein N6-(octanoyl)lysine + 2 a sulfur acceptor  (intracellular)
   Genes: lipA

2. octanoyl-[acp]:protein N6-octanoyltransferase, EC 2.3.1.181
   apoprotein + octanoyl-[acyl-carrier protein] ⇌ Protein N6-(octanoyl)lysine + holo-[acyl-carrier protein]  (intracellular)
   Genes: lipB

3. lipoyl-[acp]:protein N6-lipoyltransferase, EC 2.3.1.181
   holo-[acyl-carrier protein] + a [lipoyl-carrier protein] N6-lipoyl-L-lysine ⇌ Lipoyl-[acp] + apoprotein  (intracellular)
   Genes: lipB

4. octanoyl-[acp]:sulfur sulfurtransferase, EC 2.8.1.8
   2 5'-deoxyadenosine + 2 L-methionine zwitterion + Lipoyl-[acp] ⇌ 2 S-adenosyl-L-methionine + 2 a sulfur acceptor + octanoyl-[acyl-carrier protein]  (intracellular)
   Genes: lipA

Genes: lipA, lipB

Subsystem: Lipoic acid metabolism